A KEGG organism pathway
Organism: Salmonella enterica subsp. enterica serovar Typhi Ty2 (Prokaryotes > Bacteria > Enterobacteria > Salmonella)
Projected from a reference pathway through KEGG orthologs, so not all of it need apply to this organism.

## Reactions
  L-Leucine <=> 4-Methyl-2-oxopentanoate. L-Leucine + 2-Oxoglutarate <=> 4-Methyl-2-oxopentanoate + L-Glutamate (R01090, EC 2.6.1.42). Catalysed by branched-chain amino acid aminotransferase: ilvE (t3395).
  Enzyme N6-(dihydrolipoyl)lysine => Enzyme N6-(lipoyl)lysine. Enzyme N6-(dihydrolipoyl)lysine + NAD+ <=> Enzyme N6-(lipoyl)lysine + NADH + H+ (R07618, EC 1.8.1.4). Catalysed by dihydrolipoyl dehydrogenase: lpdA (t0160).
  2-Methylbut-2-enoyl-CoA => (2S,3S)-3-Hydroxy-2-methylbutanoyl-CoA. (2S,3S)-3-Hydroxy-2-methylbutanoyl-CoA <=> 2-Methylbut-2-enoyl-CoA + H2O (R04204, EC 4.2.1.17). Catalysed by 3-hydroxyacyl-CoA dehydrogenase / enoyl-CoA hydratase / 3-hydroxybutyryl-CoA epimerase: t0476; 3-hydroxyacyl-CoA dehydrogenase / enoyl-CoA hydratase / 3-hydroxybutyryl-CoA epimerase / enoyl-CoA isomerase: fadB (t3315).
  (2S,3S)-3-Hydroxy-2-methylbutanoyl-CoA <=> 2-Methylacetoacetyl-CoA. (2S,3S)-3-Hydroxy-2-methylbutanoyl-CoA + NAD+ <=> 2-Methylacetoacetyl-CoA + NADH + H+ (R04203, EC 1.1.1.35). Catalysed by 3-hydroxyacyl-CoA dehydrogenase / enoyl-CoA hydratase / 3-hydroxybutyryl-CoA epimerase: t0476; 3-hydroxyacyl-CoA dehydrogenase / enoyl-CoA hydratase / 3-hydroxybutyryl-CoA epimerase / enoyl-CoA isomerase: fadB.
  2-Methylacetoacetyl-CoA => Propanoyl-CoA + Acetyl-CoA. Propanoyl-CoA + Acetyl-CoA <=> CoA + 2-Methylacetoacetyl-CoA (R00927, EC 2.3.1.16). Catalysed by acetyl-CoA acyltransferase: t0475, fadA (t3316).
  Acetyl-CoA <=> Acetoacetyl-CoA. 2 Acetyl-CoA <=> CoA + Acetoacetyl-CoA (R00238, EC 2.3.1.16, 2.3.1.9). Catalysed by acetyl-CoA C-acetyltransferase: yqeF (t2929); acetyl-CoA acyltransferase: t0475, fadA.
  2-Methylprop-2-enoyl-CoA => (S)-3-Hydroxyisobutyryl-CoA. 2-Methylprop-2-enoyl-CoA + H2O <=> (S)-3-Hydroxyisobutyryl-CoA (R04224, EC 4.2.1.17). Catalysed by 3-hydroxyacyl-CoA dehydrogenase / enoyl-CoA hydratase / 3-hydroxybutyryl-CoA epimerase: t0476; 3-hydroxyacyl-CoA dehydrogenase / enoyl-CoA hydratase / 3-hydroxybutyryl-CoA epimerase / enoyl-CoA isomerase: fadB.
  3-Methylcrotonyl-CoA <=> 3-Hydroxyisovaleryl-CoA. 3-Hydroxyisovaleryl-CoA <=> 3-Methylcrotonyl-CoA + H2O (R04137, EC 4.2.1.17). Catalysed by 3-hydroxyacyl-CoA dehydrogenase / enoyl-CoA hydratase / 3-hydroxybutyryl-CoA epimerase: t0476; 3-hydroxyacyl-CoA dehydrogenase / enoyl-CoA hydratase / 3-hydroxybutyryl-CoA epimerase / enoyl-CoA isomerase: fadB.
  L-Valine <=> 3-Methyl-2-oxobutanoic acid. L-Valine + 2-Oxoglutarate <=> 3-Methyl-2-oxobutanoic acid + L-Glutamate (R01214, EC 2.6.1.42). Catalysed by branched-chain amino acid aminotransferase: ilvE.
  L-Isoleucine <=> (S)-3-Methyl-2-oxopentanoic acid. L-Isoleucine + 2-Oxoglutarate <=> (S)-3-Methyl-2-oxopentanoic acid + L-Glutamate (R02199, EC 2.6.1.42). Catalysed by branched-chain amino acid aminotransferase: ilvE.
  L-3-Aminoisobutanoate <=> (S)-Methylmalonate semialdehyde. L-3-Aminoisobutanoate + 2-Oxoglutarate <=> (S)-Methylmalonate semialdehyde + L-Glutamate (R04188, EC 2.6.1.22). Catalysed by 4-aminobutyrate aminotransferase / (S)-3-amino-2-methylpropionate transaminase / 5-aminovalerate transaminase: gabT (t2687).

## Compounds on the reference map, across all species
Acetyl-CoA; Thiamin diphosphate; Succinyl-CoA; Propanoyl-CoA; L-Leucine; 3-Methyl-2-oxobutanoic acid; Acetoacetate; L-Valine; 4-Methyl-2-oxopentanoate; Acetoacetyl-CoA; 2-Methyl-3-oxopropanoate; (S)-3-Hydroxy-3-methylglutaryl-CoA; L-Isoleucine; 2-Methylpropanoyl-CoA; (S)-3-Methyl-2-oxopentanoic acid; (S)-Methylmalonyl-CoA; (R)-3-Amino-2-methylpropanoate; (R)-Methylmalonyl-CoA; Methylmalonate; 3-Methylbutanoyl-CoA; 3-Methylcrotonyl-CoA; 3-Methylglutaconyl-CoA; L-3-Aminoisobutanoate; 2-Methylacetoacetyl-CoA; 2-Methylbut-2-enoyl-CoA; 2-Methylprop-2-enoyl-CoA; (2S,3S)-3-Hydroxy-2-methylbutanoyl-CoA; Branched chain fatty acid; 3-Hydroxyisovaleryl-CoA; (S)-3-Hydroxyisobutyryl-CoA; (S)-3-Hydroxyisobutyrate; (S)-Methylmalonate semialdehyde; Enzyme N6-(lipoyl)lysine; Enzyme N6-(dihydrolipoyl)lysine; 3-Methyl-1-hydroxybutyl-ThPP; [Dihydrolipoyllysine-residue (2-methylpropanoyl)transferase] S-(3-methylbutanoyl)dihydrolipoyllysine; 2-Methyl-1-hydroxypropyl-ThPP; [Dihydrolipoyllysine-residue (2-methylpropanoyl)transferase] S-(2-methylpropanoyl)dihydrolipoyllysine; 2-Methyl-1-hydroxybutyl-ThPP; [Dihydrolipoyllysine-residue (2-methylpropanoyl)transferase] S-(2-methylbutanoyl)dihydrolipoyllysine; (S)-2-Methylbutanoyl-CoA; 3-Hydroxyisovalerate

Name of this pathway: Valine, leucine and isoleucine degradation - Salmonella enterica subsp. enterica serovar Typhi Ty2
KEGG pathway stt00280
Class: Metabolism > Amino acid metabolism

## Related pathways
  Citrate cycle (TCA cycle); Pyrimidine metabolism; Valine, leucine and isoleucine biosynthesis; Propanoate metabolism; Terpenoid backbone biosynthesis
